PlantCoreMetabolism v1.3.0 (sshameer/Sorghum): chorismatebiosynthesis
Organism: Zea mays
7 reactions and 23 genes.

1. DAHPSYN-RXN:2-dehydro-3-deoxyphosphoheptonate aldolase (DAHPSYN_RXN_p), EC 2.5.1.54
   H2O + ERYTHROSE-4P + PHOSPHO-ENOL-PYRUVATE → 3-DEOXY-D-ARABINO-HEPTULOSONATE-7-P + Pi  (plastid)
   Genes: Zm00001d017655 or Zm00001d031139 or Zm00001d031141 or Zm00001d006900 or Zm00001d044716 or Zm00001d052797 or Zm00001d013618 or Zm00001d020059 or Zm00001d030369 or Zm00001d037739 or Zm00001d022181 or Zm00001d029391

2. 3-DEHYDROQUINATE-SYNTHASE-RXN:NIL (3_DEHYDROQUINATE_SYNTHASE_RXN_p), EC 4.2.3.4
   3-DEOXY-D-ARABINO-HEPTULOSONATE-7-P → 5-Dehydroquinate + Pi  (plastid)
   Genes: Zm00001d006242 or Zm00001d022622

3. 3-DEHYDROQUINATE-DEHYDRATASE-RXN:NIL (3_DEHYDROQUINATE_DEHYDRATASE_RXN_p), EC 4.2.1.10
   5-Dehydroquinate → 3-DEHYDRO-SHIKIMATE + H2O + H+  (plastid)
   Genes: Zm00001d041700 or Zm00001d023892 or Zm00001d040850

4. SHIKIMATE-5-DEHYDROGENASE-RXN:Shikimate 5-dehydrogenase (SHIKIMATE_5_DEHYDROGENASE_RXN_p), EC 1.1.1.25
   2 H+ + NADPH + 3-DEHYDRO-SHIKIMATE → NADP + Shikimate  (plastid)
   Genes: Zm00001d040850 or Zm00001d041700 or Zm00001d023892

5. SHIKIMATE-KINASE-RXN:shikimate-kinase (SHIKIMATE_KINASE_RXN_p), EC 2.7.1.71
   0.1 aATP + 0.9 ATP + Shikimate → 0.8 ADP + SHIKIMATE-5P + 0.2 aADP + 0.9 H+  (plastid)
   Genes: Zm00001d002128 or Zm00001d052247 or Zm00001d018061

6. 2.5.1.19-RXN:NIL (2.5.1.19_RXN_p)
   PHOSPHO-ENOL-PYRUVATE + SHIKIMATE-5P → Pi + 3-ENOLPYRUVYL-SHIKIMATE-5P  (plastid)
   Genes: Zm00001d045450

7. CHORISMATE-SYNTHASE-RXN:Chorismate synthase (CHORISMATE_SYNTHASE_RXN_p), EC 4.2.3.5
   3-ENOLPYRUVYL-SHIKIMATE-5P → Pi + Chorismate  (plastid)
   Genes: Zm00001d028477 or Zm00001d047896